A KEGG organism pathway
Organism: Corynebacterium pseudotuberculosis PAT10 (Prokaryotes > Bacteria > Actinomycetota > Corynebacterium)
Derived from the reference map by orthology, which does not show that the pathway is active here.

Reaction sequence 1
Step 1: L-Aspartate => 4-Phospho-L-aspartate. ATP + L-Aspartate <=> ADP + 4-Phospho-L-aspartate (R00480, EC 2.7.2.4). Catalysed by aspartate kinase: lysC (CpPAT10_0172).
Step 2: 4-Phospho-L-aspartate => L-Aspartate 4-semialdehyde. L-Aspartate 4-semialdehyde + Orthophosphate + NADP+ <=> 4-Phospho-L-aspartate + NADPH + H+ (R02291, EC 1.2.1.11). Catalysed by aspartate-semialdehyde dehydrogenase: asd (CpPAT10_0174).
Step 3: L-Aspartate 4-semialdehyde <=> L-Homoserine. L-Homoserine + NAD+ <=> L-Aspartate 4-semialdehyde + NADH + H+ (R01773, EC 1.1.1.3). Catalysed by homoserine dehydrogenase: thrA (CpPAT10_0831). Alternatively: L-Homoserine + NADP+ <=> L-Aspartate 4-semialdehyde + NADPH + H+ (R01775, EC 1.1.1.3). Catalysed by homoserine dehydrogenase: thrA.
Step 4: L-Homoserine => O-Phospho-L-homoserine. ATP + L-Homoserine <=> ADP + O-Phospho-L-homoserine (R01771, EC 2.7.1.39). Catalysed by homoserine kinase: thrB (CpPAT10_0832).
Step 5: O-Phospho-L-homoserine => L-Threonine. O-Phospho-L-homoserine + H2O <=> L-Threonine + Orthophosphate (R01466, EC 4.2.3.1). Catalysed by threonine synthase: thrC (CpPAT10_1477).

Reaction sequence 2
Step 1: 3-Phospho-D-glycerate <=> 3-Phosphonooxypyruvate. 3-Phospho-D-glycerate + NAD+ <=> 3-Phosphonooxypyruvate + NADH + H+ (R01513, EC 1.1.1.95). Catalysed by D-3-phosphoglycerate dehydrogenase / 2-oxoglutarate reductase: serA (CpPAT10_0895).
Step 2: 3-Phosphonooxypyruvate <=> O-Phospho-L-serine. O-Phospho-L-serine + 2-Oxoglutarate <=> 3-Phosphonooxypyruvate + L-Glutamate (R04173, EC 2.6.1.52). Catalysed by phosphoserine aminotransferase: serC (CpPAT10_0605).
Step 3: O-Phospho-L-serine => L-Serine. O-Phospho-L-serine + H2O <=> L-Serine + Orthophosphate (R00582, EC 3.1.3.3). Catalysed by phosphoserine phosphatase: serB (CpPAT10_1665).

Reaction sequence 3
Step 1: Choline => Betaine aldehyde. Choline + Acceptor <=> Betaine aldehyde + Reduced acceptor (R01025, EC 1.1.99.1). Catalysed by choline dehydrogenase: betA (CpPAT10_1785).
Step 2: Betaine aldehyde => Betaine. Betaine aldehyde + NAD+ + H2O <=> Betaine + NADH + 2 H+ (R02565, EC 1.2.1.8). Catalysed by betaine-aldehyde dehydrogenase: gbsA (CpPAT10_1783). Alternatively: Betaine aldehyde + NADP+ + H2O <=> Betaine + NADPH + 2 H+ (R02566, EC 1.2.1.8). Catalysed by betaine-aldehyde dehydrogenase: gbsA.

Reaction sequence 4
Step 1: Glycine + Lipoylprotein <=> [Protein]-S8-aminomethyldihydrolipoyllysine + CO2 (R03425, EC 1.4.4.2). Catalysed by glycine cleavage system P protein (glycine dehydrogenase): gcvP (CpPAT10_1433).
Step 2: [Protein]-S8-aminomethyldihydrolipoyllysine + Tetrahydrofolate <=> Dihydrolipoylprotein + 5,10-Methylenetetrahydrofolate + Ammonia (R04125, EC 2.1.2.10). Catalysed by glycine cleavage system T protein (aminomethyltransferase): gcvT (CpPAT10_1434).
Step 3: Dihydrolipoylprotein => Lipoylprotein. Dihydrolipoylprotein + NAD+ <=> Lipoylprotein + NADH + H+ (R03815, EC 1.8.1.4). Catalysed by dihydrolipoyl dehydrogenase: lpd (CpPAT10_0245).
Step 4: From the substrate of step 2: Glycine + Tetrahydrofolate => Ammonia + 5,10-Methylenetetrahydrofolate. Glycine + Tetrahydrofolate + NAD+ <=> 5,10-Methylenetetrahydrofolate + Ammonia + CO2 + NADH + H+ (R01221, EC 1.4.1.27). Catalysed by glycine cleavage system P protein (glycine dehydrogenase): gcvP; dihydrolipoyl dehydrogenase: lpd; glycine cleavage system T protein (aminomethyltransferase): gcvT; glycine cleavage system H protein: gcvH (CpPAT10_1435).

Further reactions
  Glycine <=> L-Serine. 5,10-Methylenetetrahydrofolate + Glycine + H2O <=> Tetrahydrofolate + L-Serine (R00945, EC 2.1.2.1). Catalysed by glycine hydroxymethyltransferase: glyA (CpPAT10_0726).
  L-Serine => Pyruvate. L-Serine <=> Pyruvate + Ammonia (R00220, EC 4.3.1.17). Catalysed by L-serine dehydratase: sdaA (CpPAT10_0371), sdaB (CpPAT10_1155).
  L-Serine + L-Homocysteine => L-Cystathionine. L-Serine + L-Homocysteine <=> L-Cystathionine + H2O (R01290, EC 4.2.1.22). Catalysed by cystathionine beta-synthase: cbs (CpPAT10_0620).
  L-Serine => L-Cysteine. L-Serine + Hydrogen sulfide <=> L-Cysteine + H2O (R00891, EC 4.2.1.22). Catalysed by cystathionine beta-synthase: cbs.
  L-Serine => L-Tryptophan. L-Serine + Indoleglycerol phosphate <=> L-Tryptophan + D-Glyceraldehyde 3-phosphate + H2O (R02722, EC 4.2.1.20). Catalysed by tryptophan synthase alpha chain: trpA (CpPAT10_2091); tryptophan synthase beta chain: trpB (CpPAT10_2090).
  D-Glycerate => 2-Phospho-D-glycerate. D-Glycerate + ATP <=> 2-Phospho-D-glycerate + ADP (R08572, EC 2.7.1.165). Catalysed by glycerate 2-kinase: glxK (CpPAT10_1339).
  2-Phospho-D-glycerate <=> 3-Phospho-D-glycerate (R01518, EC 5.4.2.11). Catalysed by 2,3-bisphosphoglycerate-dependent phosphoglycerate mutase: gpmA (CpPAT10_0263).

This pathway is Glycine, serine and threonine metabolism - Corynebacterium pseudotuberculosis PAT10.
KEGG pathway cpz00260
Class: Metabolism > Amino acid metabolism

Modules complete in this genome
  Serine biosynthesis, glycerate-3P => serine (M00020)
  Threonine biosynthesis, aspartate => homoserine => threonine (M00018)
  Betaine biosynthesis, choline => betaine (M00555)
  Glycine cleavage system (M00621)
